Cardiolipin Biosynthesis CL(14:0(3-OH)/19:0cycw8/14:0(3-OH)/19:0cycw8) (SMP0671634)

Organism: Escherichia coli DORA_B_14
Category: Metabolite Pathway / Metabolic

Description
Phospholipids are membrane components in E. coli. The major phospholipids of E. coli are phosphatidylethanolamine, phosphatidylglycerol, and cardiolipin. All phospholipids contain sn-glycerol-3-phosphate esterified with fatty acids at the sn-1 and sn-2 positions. The reaction starts from a glycerone phosphate (dihydroxyacetone phosphate) produced in glycolysis. The glycerone phosphate is transformed into an sn-glycerol 3-phosphate (glycerol 3 phosphate) by NADPH-driven glycerol-3-phosphate dehydrogenase. sn-Glycerol 3-phosphate is transformed to a 1-acyl-sn-glycerol 3-phosphate (lysophosphatidic acid). This can be achieved by an sn-glycerol-3-phosphate acyltransferase that interacts either with a long-chain acyl-CoA or with an acyl-[acp]. The 1-acyl-sn-glycerol 3-phosphate is transformed into a 1,2-diacyl-sn-glycerol 3-phosphate (phosphatidic acid) through a 1-acylglycerol-3-phosphate O-acyltransferase. This compound is then converted into a CPD-diacylglycerol through a CTP phosphatidate cytididyltransferase. CPD-diacylglycerol can be transformed either into an L-1-phosphatidylserine or an L-1-phosphatidylglycerol-phosphate through a phosphatidylserine synthase or a phosphatidylglycerophosphate synthase, respectively. The L-1-phosphatidylserine transforms into L-1-phosphatidylethanolamine through a phosphatidylserine decarboxylase. On the other hand, L-1-phosphatidylglycerol-phosphate gets transformed into an L-1-phosphatidyl-glycerol through a phosphatidylglycerophosphatase. These 2 products combine to produce a cardiolipin and an ethanolamine. The L-1 phosphatidyl-glycerol can also interact with cardiolipin synthase resulting in a glycerol and a cardiolipin.

References
PMID 8041620, PMID 9278503, PMID 16738553, PMID 10074094, PMID 6251087, PMID 6997313, PMID 1557036, PMID 2995358, PMID 2002065, PMID 9205837, PMID 3042771, PMID 7610040, PMID 3003065, PMID 8195097, PMID 9097040, PMID 2846511, PMID 8940025